Francisella_tularensis_subsp._novicida_U112_SEED_model (yw595/SEED): Reactions with no subsystem (part 2 of 3)
Organism: Francisella tularensis subsp. novicida U112
465 reactions and 289 genes.

144. 12-methyl-3-hydroxy-tridecanoyl-ACP hydro-lyase (rxn05427), EC 4.2.1.0
   12-methyl-3-hydroxy-tridecanoyl-ACP ⇌ H2O + 12-methyl-trans-tridec-2-enoyl-ACP  (cytosol)
   Genes: peg.1450

145. 12-methyl-trans-tridec-2-enoyl-ACP:NAD+ oxidoreductase (A-specific) (rxn05449), EC 1.3.1.0
   NADH + H+ + 12-methyl-trans-tridec-2-enoyl-ACP → NAD + 12-methyl-tridecanoyl-ACP  (cytosol)
   Genes: peg.1210

146. 12-methyl-tridecanoyl-ACP:malonyl-[acyl-carrier-protein] C-acyltransferase (decarboxylating) (rxn05429), EC 2.3.1.0
   H+ + Malonyl-acyl-carrierprotein- + 12-methyl-tridecanoyl-ACP → CO2 + ACP + 14-methyl-3-oxo-pentadecanoyl-ACP  (cytosol)
   Genes: peg.1313 and peg.1317

147. 14-methyl-3-oxo-pentadecanoyl-ACP:NADP+ oxidoreductase (rxn05430), EC 1.1.1.0
   NADPH + H+ + 14-methyl-3-oxo-pentadecanoyl-ACP ⇌ NADP + 14-methyl-3-hydroxy-pentadecanoyl-ACP  (cytosol)
   Genes: peg.1315

148. 14-methyl-3-hydroxy-pentadecanoyl-ACP hydro-lyase (rxn05431), EC 4.2.1.0
   14-methyl-3-hydroxy-pentadecanoyl-ACP ⇌ H2O + 14-methyl-trans-pentadec-2-enoyl-ACP  (cytosol)
   Genes: peg.1450

149. 14-methyl-trans-pentadec-2-enoyl-ACP:NAD+ oxidoreductase (A-specific) (rxn05450), EC 1.3.1.0
   NADH + H+ + 14-methyl-trans-pentadec-2-enoyl-ACP → NAD + 14-methyl-pentadecanoyl-ACP  (cytosol)
   Genes: peg.1210

150. glycerol-3-phosphate acyltransferase (C12:0) (rxn08546), EC 2.3.1.15
   Glycerol-3-phosphate + Dodecanoyl-ACP → ACP + 1-dodecanoyl-sn-glycerol 3-phosphate  (cytosol)
   Genes: peg.1094 and peg.1312

151. Phosphatidylglycerol synthase (n-C16:1) (rxn09112), EC 2.7.8.5
   Glycerol-3-phosphate + CDP-1,2-dihexadec-9-enoylglycerol ⇌ CMP + Phosphatidylglycerophosphate dihexadec-9-enoyl  (cytosol)
   Genes: peg.237

152. glycerol-3-phosphate acyltransferase (C18:0) (rxn08551), EC 2.3.1.15
   Glycerol-3-phosphate + Octadecanoyl-ACP → ACP + 1-octadecanoyl-sn-glycerol 3-phosphate  (cytosol)
   Genes: peg.1094 and peg.1312

153. glycerol-3-phosphate acyltransferase (C14:0) (rxn08547), EC 2.3.1.15
   Glycerol-3-phosphate + Myristoyl-ACP → ACP + 1-tetradecanoyl-sn-glycerol 3-phosphate  (cytosol)
   Genes: peg.1094 and peg.1312

154. glycerol-3-phosphate transport in via proton symport (rxn05578)
   H+ [extracellular] + Glycerol-3-phosphate [extracellular] ⇌ H+ [cytosol] + Glycerol-3-phosphate [cytosol]
   Genes: peg.627

155. anteisopentadecanoyl-CDPdiacylglycerol:sn-glycerol-3-phosphate 3-phosphatidyltransferase (rxn10263), EC 2.7.8.5
   Glycerol-3-phosphate + CDP-1,2-dianteisopentadecanoylglycerol ⇌ CMP + Dianteisopentadecanoylphosphatidylglycerophosphate  (cytosol)
   Genes: peg.237

156. Phosphatidylglycerol synthase (n-C18:1) (rxn09114), EC 2.7.8.5
   Glycerol-3-phosphate + CDP-1,2-dioctadec-11-enoylglycerol ⇌ CMP + Phosphatidylglycerophosphate dioctadec-11-enoyl  (cytosol)
   Genes: peg.237

157. Phosphatidylglycerol synthase (n-C14:0) (rxn09109), EC 2.7.8.5
   Glycerol-3-phosphate + CDP-1,2-ditetradecanoylglycerol ⇌ CMP + Phosphatidylglycerophosphate ditetradecanoyl  (cytosol)
   Genes: peg.237

158. isohexadecanoyl-CDPdiacylglycerol:sn-glycerol-3-phosphate 3-phosphatidyltransferase (rxn10264), EC 2.7.8.5
   Glycerol-3-phosphate + CDP-1,2-diisohexadecanoylglycerol ⇌ CMP + Diisohexadecanoylphosphatidylglycerophosphate  (cytosol)
   Genes: peg.237

159. Phosphatidylglycerol synthase (n-C12:0) (rxn09108), EC 2.7.8.5
   Glycerol-3-phosphate + CDP-1,2-didodecanoylglycerol ⇌ CMP + Phosphatidylglycerophosphate didodecanoyl  (cytosol)
   Genes: peg.237

160. isotetradecanoyl-CDPdiacylglycerol:sn-glycerol-3-phosphate 3-phosphatidyltransferase (rxn10261), EC 2.7.8.5
   Glycerol-3-phosphate + CDP-1,2-diisotetradecanoylglycerol ⇌ CMP + Diisotetradecanoylphosphatidylglycerophosphate  (cytosol)
   Genes: peg.237

161. glycerol-3-phosphate acyltransferase (C16:1) (rxn08550), EC 2.3.1.15
   Glycerol-3-phosphate + Hexadecenoyl-ACP → ACP + 1-hexadec-9-enoyl-sn-glycerol 3-phosphate  (cytosol)
   Genes: peg.1094 and peg.1312

162. isopentadecanoyl-CDPdiacylglycerol:sn-glycerol-3-phosphate 3-phosphatidyltransferase (rxn10262), EC 2.7.8.5
   Glycerol-3-phosphate + CDP-1,2-diisopentadecanoylglycerol ⇌ CMP + Diisopentadecanoylphosphatidylglycerophosphate  (cytosol)
   Genes: peg.237

163. Phosphatidylglycerol synthase (n-C14:1) (rxn09110), EC 2.7.8.5
   Glycerol-3-phosphate + CDP-1,2-ditetradec-7-enoylglycerol ⇌ CMP + Phosphatidylglycerophosphate ditetradec-7-enoyl  (cytosol)
   Genes: peg.237

164. glycerol-3-phosphate acyltransferase (C18:1) (rxn08552), EC 2.3.1.15
   Glycerol-3-phosphate + Octadecenoyl-ACP → ACP + 1-octadec-11-enoyl-sn-glycerol 3-phosphate  (cytosol)
   Genes: peg.1094 and peg.1312

165. glycerol-3-phosphate acyltransferase (C16:0) (rxn08549), EC 2.3.1.15
   Glycerol-3-phosphate + Palmitoyl-ACP → ACP + 1-hexadecanoyl-sn-glycerol 3-phosphate  (cytosol)
   Genes: peg.1094 and peg.1312

166. Phosphatidylglycerol synthase (n-C16:0) (rxn09111), EC 2.7.8.5
   Glycerol-3-phosphate + CDP-1,2-dihexadecanoylglycerol ⇌ CMP + Phosphatidylglycerophosphate dihexadecanoyl  (cytosol)
   Genes: peg.237

167. isoheptadecanoyl-CDPdiacylglycerol-serine O-phosphatidyltransferase (rxn10226), EC 2.7.8.8
   L-Serine + CDP-1,2-diisoheptadecanoylglycerol → CMP + H+ + Diisoheptadecanoylphosphatidylserine  (cytosol)
   Genes: peg.350

168. isoheptadecanoyl-phosphatidylserine decarboxylase (rxn10232), EC 4.1.1.65
   2 H+ + Diisoheptadecanoylphosphatidylserine ⇌ CO2 + Diisoheptadecanoylphosphatidylethanolamine  (cytosol)
   Genes: peg.475

169. NADPH:NAD+ oxidoreductase (B-specific) (rxn00083), EC 1.6.1.2
   NAD + NADPH ⇌ NADH + NADP  (cytosol)
   Genes: peg.990

170. Heme O synthase (rxn08707), EC 2.5.1.-
   H2O + Heme + Farnesyldiphosphate ⇌ PPi + hemeO  (cytosol)
   Genes: peg.200

171. Propanoate:CoA ligase (ADP-forming) (rxn00669), EC 6.2.1.13
   ATP + CoA + Propionate ⇌ ADP + Phosphate + Propionyl-CoA  (cytosol)
   Genes: peg.722

172. Acetyl-CoA:formate C-acetyltransferase (rxn04794), EC 2.3.1.54
   CoA + 2-Oxobutyrate ⇌ Formate + Propionyl-CoA  (cytosol)
   Genes: GAPFILLING

173. Formate:NAD+ oxidoreductase (rxn00371), EC 1.2.1.2
   NAD + Formate → NADH + CO2  (cytosol)
   Genes: peg.1688

174. Dipeptide transport via ABC system (met-ala) (rxn05536), EC 3.A.1.5.-
   H2O [cytosol] + ATP [cytosol] + met-L-ala-L [extracellular] → ADP [cytosol] + Phosphate [cytosol] + H+ [cytosol] + met-L-ala-L [cytosol]
   Genes: peg.1554 and peg.1555 and peg.1556 and peg.1557 and peg.1558

175. aminopeptidase (rxn12636)
   H2O + H+ + met-L-ala-L ⇌ L-Alanine + L-Methionine  (cytosol)
   Genes: (peg.1734) or (peg.484) or (peg.651) or (peg.774)

176. aminopeptidase (rxn12644)
   H2O + ala-L-Thr-L ⇌ L-Alanine + L-Threonine  (cytosol)
   Genes: (peg.1734) or (peg.484) or (peg.651) or (peg.774)

177. aminopeptidase (rxn12643), EC 3.4.13.18
   H2O + Ala-Leu ⇌ L-Alanine + L-Leucine  (cytosol)
   Genes: (peg.1734) or (peg.484) or (peg.651) or (peg.774)

178. Protein synthesis (B. subtilis) (rxn05296)
   0.4928 L-Glutamate + 0.7723 Glycine + 0.5051 L-Alanine + 0.6114 L-Lysine + 0.2801 L-Aspartate + 0.3653 L-Arginine + 0.4928 L-Glutamine + 0.4091 L-Serine + 0.2145 L-Methionine + 0.1028 L-Tryptophan + 0.3329 L-Phenylalanine + 0.2097 L-Tyrosine + 0.1073 L-Cysteine + 0.6555 L-Leucine + 0.1546 L-Histidine + 0.3041 L-Proline + 0.2801 L-Asparagine + 0.5807 L-Valine + 0.3526 L-Threonine + 0.5107 L-Isoleucine ⇌ Protein  (cytosol)
   Genes: (peg.104 and peg.1175 and peg.1176 and peg.1178 and peg.1232 and peg.1270 and peg.1271 and peg.128 and peg.1311 and peg.1349 and peg.1468 and peg.1529 and peg.1532 and peg.1538 and peg.1539 and peg.1540 and peg.1628 and peg.1658 and peg.1659 and peg.166 and peg.1660 and peg.216 and peg.223 and peg.230 and peg.238 and peg.239 and peg.241 and peg.242 and peg.243 and peg.244 and peg.245 and peg.246 and peg.247 and peg.248 and peg.249 and peg.250 and peg.251 and peg.252 and peg.253 and peg.254 and peg.255 and peg.256 and peg.257 and peg.258 and peg.259 and peg.260 and peg.261 and peg.263 and peg.264 and peg.265 and peg.266 and peg.268 and peg.281 and peg.313 and peg.333 and peg.334 and peg.441 and peg.467 and peg.481 and peg.511 and peg.549 and peg.601 and peg.639 and peg.666 and peg.667 and peg.727 and peg.74 and peg.772 and peg.796 and peg.859 and peg.871 and peg.872 and peg.939 and peg.940 and peg.941 and peg.982) or (peg.104 and peg.1175 and peg.1176 and peg.1178 and peg.1232 and peg.1270 and peg.1271 and peg.128 and peg.1311 and peg.1349 and peg.1468 and peg.1529 and peg.1532 and peg.1538 and peg.1539 and peg.1540 and peg.1628 and peg.1658 and peg.1659 and peg.166 and peg.1660 and peg.216 and peg.223 and peg.230 and peg.238 and peg.239 and peg.241 and peg.242 and peg.243 and peg.244 and peg.245 and peg.246 and peg.247 and peg.248 and peg.249 and peg.250 and peg.251 and peg.252 and peg.253 and peg.254 and peg.255 and peg.256 and peg.257 and peg.258 and peg.259 and peg.260 and peg.261 and peg.263 and peg.264 and peg.265 and peg.266 and peg.268 and peg.281 and peg.313 and peg.333 and peg.334 and peg.441 and peg.467 and peg.511 and peg.549 and peg.601 and peg.639 and peg.666 and peg.667 and peg.718 and peg.727 and peg.74 and peg.772 and peg.796 and peg.859 and peg.871 and peg.872 and peg.939 and peg.940 and peg.941 and peg.982) or (peg.104 and peg.1175 and peg.1176 and peg.1178 and peg.1232 and peg.1270 and peg.1271 and peg.128 and peg.1311 and peg.1349 and peg.1468 and peg.1529 and peg.1532 and peg.1538 and peg.1539 and peg.1540 and peg.1628 and peg.1658 and peg.1659 and peg.166 and peg.1660 and peg.216 and peg.223 and peg.230 and peg.238 and peg.239 and peg.241 and peg.242 and peg.243 and peg.244 and peg.245 and peg.246 and peg.247 and peg.248 and peg.249 and peg.250 and peg.251 and peg.252 and peg.253 and peg.254 and peg.255 and peg.256 and peg.257 and peg.258 and peg.259 and peg.260 and peg.261 and peg.263 and peg.264 and peg.265 and peg.266 and peg.268 and peg.281 and peg.313 and peg.333 and peg.334 and peg.441 and peg.467 and peg.511 and peg.549 and peg.601 and peg.639 and peg.666 and peg.667 and peg.727 and peg.74 and peg.772 and peg.796 and peg.859 and peg.871 and peg.872 and peg.906 and peg.939 and peg.940 and peg.941 and peg.982)

179. aminopeptidase (rxn12642), EC 3.4.13.18
   H2O + Ala-His ⇌ L-Alanine + L-Histidine  (cytosol)
   Genes: (peg.1734) or (peg.484) or (peg.651) or (peg.774)

180. aminopeptidase (rxn12639), EC 3.4.13.18
   H2O + Ala-Gln ⇌ L-Alanine + L-Glutamine  (cytosol)
   Genes: (peg.1734) or (peg.484) or (peg.651) or (peg.774)

181. aminopeptidase (rxn12641), EC 3.4.13.18
   H2O + L-alanylglycine ⇌ Glycine + L-Alanine  (cytosol)
   Genes: (peg.1734) or (peg.484) or (peg.651) or (peg.774)

182. Gly-Try aminopeptidase (rxn12847), EC 3.4.11.2
   H2O + Gly-Tyr ⇌ Glycine + L-Tyrosine  (cytosol)
   Genes: (peg.1734) or (peg.484) or (peg.651) or (peg.774)

183. Gly-Phe aminopeptidase (rxn12846), EC 3.4.11.2
   H2O + Gly-Phe ⇌ Glycine + L-Phenylalanine  (cytosol)
   Genes: (peg.1734) or (peg.484) or (peg.651) or (peg.774)

184. aminopeptidase (rxn12637), EC 3.4.13.18
   H2O + gly-asp-L ⇌ Glycine + L-Aspartate  (cytosol)
   Genes: (peg.1734) or (peg.484) or (peg.651) or (peg.774)

185. Gly-Leu aminopeptidase (rxn12845), EC 3.4.11.2
   H2O + Gly-Leu ⇌ Glycine + L-Leucine  (cytosol)
   Genes: (peg.1734) or (peg.484) or (peg.651) or (peg.774)

186. aminopeptidase (rxn12635), EC 3.4.13.18
   H2O + Gly-Met ⇌ Glycine + L-Methionine  (cytosol)
   Genes: (peg.1734) or (peg.484) or (peg.651) or (peg.774)

187. Gly-Cys aminopeptidase (rxn12844), EC 3.4.11.2
   H2O + Gly-Cys ⇌ Glycine + L-Cysteine  (cytosol)
   Genes: (peg.1734) or (peg.484) or (peg.651) or (peg.774)

188. aminopeptidase (rxn12634)
   H2O + gly-glu-L ⇌ L-Glutamate + Glycine  (cytosol)
   Genes: (peg.1734) or (peg.484) or (peg.651) or (peg.774)

189. GLUt4i (rxn05298)
   L-Glutamate [extracellular] + Na+_Na [extracellular] ⇌ L-Glutamate [cytosol] + Na+_Na [cytosol]
   Genes: peg.1070

190. (5-Glutamyl)-peptide:amino-acid 5-glutamyltransferase (rxn02792), EC 2.3.2.2
   L-Glutamate + H+ + L-3-Cyanoalanine → H2O + CO2 + gamma-Glutamyl-3-aminopropiononitrile  (cytosol)
   Genes: peg.1145

191. glutathione hydralase (periplasmic) (rxn00350), EC 2.3.2.2
   H2O + GSH ⇌ L-Glutamate + Cys-Gly  (cytosol)
   Genes: peg.1145

192. (5-Glutamyl)-peptide:amino-acid 5-glutamyltransferase (rxn02791), EC 2.3.2.2
   L-Glutamate + L-3-Cyanoalanine ⇌ H2O + gamma-Glutamyl-beta-cyanoalanine  (cytosol)
   Genes: peg.1145

193. aminopeptidase (rxn12640)
   H2O + ala-L-glu-L ⇌ L-Glutamate + L-Alanine  (cytosol)
   Genes: (peg.1734) or (peg.484) or (peg.651) or (peg.774)

194. L-Glutamate 1-carboxy-lyase (rxn00194), EC 4.1.1.19
   L-Glutamate + H+ → CO2 + GABA  (cytosol)
   Genes: peg.1670

195. 4-Hydroxy-L-glutamate:2-oxoglutarate aminotransferase (rxn02339), EC 2.6.1.23
   2-Oxoglutarate + 4-Hydroxy-L-glutamate ⇌ L-Glutamate + 4-Hydroxy-2-oxoglutarate  (cytosol)
   Genes: (peg.1132) or (peg.1689) or (peg.410)

196. 10-Formyltetrahydrofolate:L-glutamate ligase (ADP-forming) (rxn01210), EC 6.3.2.12
   ATP + L-Glutamate + 10-Formyltetrahydrofolate → ADP + Phosphate + H+ + 10-Formyl-THF-L-glutamate  (cytosol)
   Genes: peg.276

197. N-Succinyl-L-2,6-diaminoheptanedioate:2-ocoglytarate (rxn03087), EC 2.6.1.17
   2-Oxoglutarate + N-Succinyl-L-2,6-diaminopimelate ⇌ L-Glutamate + N-Succinyl-L-2-amino-6-oxopimelate  (cytosol)
   Genes: GAPFILLING

198. aminopeptidase (rxn12633), EC 3.4.13.18
   H2O + ala-L-asp-L ⇌ L-Alanine + L-Aspartate  (cytosol)
   Genes: (peg.1734) or (peg.484) or (peg.651) or (peg.774)

199. UDP-N-acetylmuramate:L-alanine ligase (ADP-forming) (rxn02286), EC 6.3.2.8
   ATP + L-Alanine + UDP-MurNAc → ADP + Phosphate + H+ + UDP-N-acetylmuramoyl-L-alanine  (cytosol)
   Genes: (peg.522) or (peg.77)

200. UDP-N-acetylmuramoyl-L-alanine:D-glutamate ligase(ADP-forming) (rxn02008), EC 6.3.2.9
   ATP + D-Glutamate + UDP-N-acetylmuramoyl-L-alanine → ADP + Phosphate + H+ + UDP-N-acetylmuramoyl-L-alanyl-D-glutamate  (cytosol)
   Genes: peg.534

201. Carbamoyl-phosphate:L-aspartate carbamoyltransferase (rxn01018), EC 2.1.3.2
   L-Aspartate + Carbamoylphosphate → Phosphate + 2 H+ + N-Carbamoyl-L-aspartate  (cytosol)
   Genes: peg.18

202. (S)-Dihydroorotate amidohydrolase (rxn01465), EC 3.5.2.3
   H2O + S-Dihydroorotate ⇌ H+ + N-Carbamoyl-L-aspartate  (cytosol)
   Genes: peg.23

203. L-Aspartic acid:oxygen oxidoreductase (deaminating) (rxn00262), EC 1.4.3.2
   H2O + O2 + L-Aspartate → NH3 + H2O2 + Oxaloacetate  (cytosol)
   Genes: peg.686

204. membrane alanyl aminopeptidase (rxn00650), EC 3.4.11.2
   H2O + Cys-Gly ⇌ Glycine + L-Cysteine  (cytosol)
   Genes: (peg.1734) or (peg.484) or (peg.651) or (peg.774)

205. aminopeptidase (rxn12646), EC 3.4.13.18
   H2O + Gly-Gln ⇌ Glycine + L-Glutamine  (cytosol)
   Genes: (peg.1734) or (peg.484) or (peg.651) or (peg.774)

206. aminopeptidase (rxn12645)
   H2O + gly-asn-L ⇌ Glycine + L-Asparagine  (cytosol)
   Genes: (peg.1734) or (peg.484) or (peg.651) or (peg.774)

207. Carbon-dioxide:L-glutamine amido-ligase (ADP-forming, (rxn00414), EC 6.3.5.5
   H2O + 2 ATP + L-Glutamine + H2CO3 → 2 ADP + Phosphate + L-Glutamate + H+ + Carbamoylphosphate  (cytosol)
   Genes: peg.19 and peg.20

208. thiazole phosphate synthesis (rxn09310)
   ATP + L-Tyrosine + L-Cysteine + 1-deoxy-D-xylulose5-phosphate → H2O + CO2 + PPi + AMP + L-Alanine + 4-Methyl-5--2-phosphoethyl-thiazole + 4-Hydroxy-benzylalcohol  (cytosol)
   Genes: peg.743

209. Na+:proline symport (rxn05221)
   L-Proline [extracellular] + Na+_Na [extracellular] ⇌ L-Proline [cytosol] + Na+_Na [cytosol]
   Genes: peg.303

210. TYRt6 (rxn05301), EC 2.A.3.1.-
   H+ [extracellular] + L-Tyrosine [extracellular] ⇌ H+ [cytosol] + L-Tyrosine [cytosol]
   Genes: (peg.1097) or (peg.1481) or (peg.1490) or (peg.1680) or (peg.95)

211. L-threonine ammonia-lyase (rxn00737), EC 4.3.1.19
   L-Threonine → NH3 + 2-Oxobutyrate  (cytosol)
   Genes: GAPFILLING

212. Dipeptide transport via ABC system (gly-asp) (rxn05537), EC 3.6.3.23
   H2O [cytosol] + ATP [cytosol] + gly-asp-L [extracellular] → ADP [cytosol] + Phosphate [cytosol] + H+ [cytosol] + gly-asp-L [cytosol]
   Genes: peg.1554 and peg.1555 and peg.1556 and peg.1557 and peg.1558

213. D-Fructose 1-phosphate D-glyceraldehyde-3-phosphate-lyase (rxn01870), EC 4.1.2.13
   D-fructose-1-phosphate ⇌ Glycerone-phosphate + D-Glyceraldehyde  (cytosol)
   Genes: peg.1305

214. Mercury (Hg+2) ABC transporter (rxn10343)
   H2O [cytosol] + ATP [cytosol] + Hg2+ [cytosol] → ADP [cytosol] + Phosphate [cytosol] + H+ [cytosol] + Hg2+ [extracellular]
   Genes: peg.394

215. Dipeptide transport via ABC system (ala-leu) (rxn05544), EC 3.6.3.23, 3.A.1.5.-
   H2O [cytosol] + ATP [cytosol] + Ala-Leu [extracellular] → ADP [cytosol] + Phosphate [cytosol] + H+ [cytosol] + Ala-Leu [cytosol]
   Genes: peg.1554 and peg.1555 and peg.1556 and peg.1557 and peg.1558

216. ATP:GTP 3'-pyrophosphotransferase (rxn00303), EC 2.7.6.5
   ATP + GTP ⇌ AMP + Guanosine 5'-triphosphate,3'-diphosphate  (cytosol)
   Genes: peg.1185

217. 2,3-Dihydroxy-3-methylbutanoate:NADP+ oxidoreductase (isomerizing) (rxn02186), EC 1.1.1.86
   NADPH + H+ + ALCTT ⇌ NADP + 2,3-Dihydroxy-isovalerate  (cytosol)
   Genes: peg.1030

218. Gly-Cys ABC transporters (rxn12848), EC 3.A.1.5.-
   H2O [cytosol] + ATP [cytosol] + Gly-Cys [extracellular] → ADP [cytosol] + Phosphate [cytosol] + Gly-Cys [cytosol]
   Genes: peg.1554 and peg.1555 and peg.1556 and peg.1557 and peg.1558

219. NAD(P) transhydrogenase (rxn10125), EC 1.6.1.1
   NADH [cytosol] + NADP [cytosol] + 2 H+ [extracellular] ⇌ NAD [cytosol] + NADPH [cytosol] + 2 H+ [cytosol]
   Genes: peg.990

220. CDP-diacylglycerol synthetase (n-C14:1) (rxn08308), EC 2.7.7.41
   CTP + 1,2-ditetradec-7-enoyl-sn-glycerol 3-phosphate ⇌ PPi + CDP-1,2-ditetradec-7-enoylglycerol  (cytosol)
   Genes: peg.235

221. Phosphatidylserine syntase (n-C14:1) (rxn09207), EC 2.7.8.8
   L-Serine + CDP-1,2-ditetradec-7-enoylglycerol → CMP + H+ + phosphatidylserine ditetradec-7-enoyl  (cytosol)
   Genes: peg.350

222. Phosphatidylserine decarboxylase (n-C14:1) (rxn09199), EC 4.1.1.65
   2 H+ + phosphatidylserine ditetradec-7-enoyl ⇌ CO2 + phosphatidylethanolamine ditetradec-7-enoyl  (cytosol)
   Genes: peg.475

223. L-methionine R-oxide transport via ABC system (rxn05614)
   H2O [cytosol] + ATP [cytosol] + L-methionine R-oxide [extracellular] → ADP [cytosol] + Phosphate [cytosol] + H+ [cytosol] + L-methionine R-oxide [cytosol]
   Genes: peg.1249

224. isopentadecanoyl-lipoteichoic acid synthesis (n=24), linked, glucose substituted (rxn10304), EC 2.4.1.52
   24 UDP-glucose + Isopentadecanoyllipoteichoic acid (n=24), linked, unsubstituted ⇌ 24 UDP + Isopentadecanoyllipoteichoic acid (n=24), linked, glucose substituted  (cytosol)
   Genes: peg.1395

225. ATP:lipoate adenylyltransferase (rxn07584), EC 2.7.7.63
   ATP + H+ + Lipoate ⇌ PPi + Lipoyl-AMP  (cytosol)
   Genes: peg.983

226. Hypoxanthine ion-coupled transport (rxn05201)
   H+ [extracellular] + HYXN [extracellular] ⇌ H+ [cytosol] + HYXN [cytosol]
   Genes: peg.342

227. succinate transport via proton symport (2 H) (rxn10154)
   Succinate [extracellular] + 2 H+ [extracellular] ⇌ Succinate [cytosol] + 2 H+ [cytosol]
   Genes: peg.632

228. fumarate reductase (rxn08527), EC 1.3.99.1
   Fumarate + Menaquinol 8 ⇌ Succinate + Menaquinone 8  (cytosol)
   Genes: peg.1606 and peg.1607 and peg.1608

229. fumarate reductase (rxn08528), EC 1.3.99.1
   Fumarate + 2-Demethylmenaquinol 8 ⇌ Succinate + 2-Demethylmenaquinone 8  (cytosol)
   Genes: peg.1606 and peg.1607 and peg.1608

230. Succinate-semialdehyde:NADP+ oxidoreductase (rxn00509), EC 1.2.1.16, 1.2.1.79
   H2O + NADP + 4-Oxobutanoate ⇌ NADPH + Succinate + 2 H+  (cytosol)
   Genes: peg.126

231. succinate dehydrogenase (irreversible) (rxn09272), EC 1.3.99.1
   Succinate + Ubiquinone-8 ⇌ Fumarate + Ubiquinol-8  (cytosol)
   Genes: peg.1606 and peg.1607 and peg.1608

232. Fumarate transport via proton symport (2 H) (rxn10152)
   2 H+ [extracellular] + Fumarate [extracellular] ⇌ 2 H+ [cytosol] + Fumarate [cytosol]
   Genes: peg.632

233. Isocitrate glyoxylate-lyase (rxn00336), EC 4.1.3.1
   Isocitrate ⇌ Succinate + Glyoxalate  (cytosol)
   Genes: GAPFILLING

234. N-Succinyl-LL-2,6-diaminoheptanedioate amidohydrolase (rxn01973), EC 3.5.1.18
   H2O + N-Succinyl-L-2,6-diaminopimelate ⇌ Succinate + LL-2,6-Diaminopimelate  (cytosol)
   Genes: GAPFILLING

235. LL-2,6-Diaminoheptanedioate 2-epimerase (rxn01974), EC 5.1.1.7
   LL-2,6-Diaminopimelate ⇌ meso-2,6-Diaminopimelate  (cytosol)
   Genes: GAPFILLING

236. Glycolate:NADP+ oxidoreductase (rxn00324), EC 1.1.1.79
   NADP + Glycolate ⇌ NADPH + Glyoxalate + H+  (cytosol)
   Genes: GAPFILLING

237. NADH dehydrogenase (demethylmenaquinone-8 & 0 protons) (rxn08976), EC 1.6.5.2, 1.6.5.3
   NADH + H+ + 2-Demethylmenaquinone 8 → NAD + 2-Demethylmenaquinol 8  (cytosol)
   Genes: peg.902

238. S-adenosylmethione:2-demethylmenaquinone methyltransferase (rxn10094)
   S-Adenosyl-L-methionine + 2-Demethylmenaquinone 8 → S-Adenosyl-homocysteine + H+ + Menaquinone 8  (cytosol)
   Genes: peg.461

239. 3-demethylubiquinone-9 3-o-methyltransferase (rxn11946), EC 2.1.1.64
   S-Adenosyl-L-methionine + 2-Octaprenyl-3-methyl-5-hydroxy-6-methoxy-1,4-benzoquinone ⇌ S-Adenosyl-homocysteine + Ubiquinone-8  (cytosol)
   Genes: peg.322

240. S-Adenosyl-L-homocysteine hydrolase (rxn00141), EC 3.3.1.1
   H2O + S-Adenosyl-homocysteine ⇌ Homocysteine + Adenosine  (cytosol)
   Genes: GAPFILLING

241. ADNt2r (rxn05318)
   H+ [extracellular] + Adenosine [extracellular] ⇌ H+ [cytosol] + Adenosine [cytosol]
   Genes: peg.1564

242. L-Lactate dehydrogenase (menaquinone) (rxn08793), EC 1.1.2.3
   L-Lactate + Menaquinone 8 → Pyruvate + Menaquinol 8  (cytosol)
   Genes: (peg.218) or (peg.981)

243. L-Lactate dehydrogenase (ubiquinone) (rxn08792), EC 1.1.2.3
   L-Lactate + Ubiquinone-8 ⇌ Pyruvate + Ubiquinol-8  (cytosol)
   Genes: (peg.218) or (peg.981)

244. cytochrome oxidase bd (menaquinol-8: 2 protons) (rxn10806)
   0.5 O2 [cytosol] + 2 H+ [cytosol] + Menaquinol 8 [cytosol] → H2O [cytosol] + 2 H+ [extracellular] + Menaquinone 8 [cytosol]
   Genes: (peg.1608) or (peg.191 and peg.192) or (peg.196 and peg.197 and peg.198 and peg.199)

245. NADH dehydrogenase (menaquinone-8 & 0 protons) (rxn08971), EC 1.6.5.3
   NADH + H+ + Menaquinone 8 → NAD + Menaquinol 8  (cytosol)
   Genes: peg.902

246. dihydroorotic acid (menaquinone-8) (rxn08336), EC 1.3.3.1
   S-Dihydroorotate + Menaquinone 8 → Orotate + Menaquinol 8  (cytosol)
   Genes: peg.36

247. Orotidine-5'-phosphate:pyrophosphate phosphoribosyltransferase (rxn01362), EC 2.4.2.10
   PRPP + Orotate → PPi + Orotidylic acid  (cytosol)
   Genes: peg.521

248. Orotidine-5'-phosphate carboxy-lyase (rxn00710), EC 4.1.1.23
   H+ + Orotidylic acid → CO2 + UMP  (cytosol)
   Genes: peg.35

249. Dipeptide transport via ABC system (ala-gly) (rxn05542), EC 3.6.3.23, 3.A.1.5.-
   H2O [cytosol] + ATP [cytosol] + L-alanylglycine [extracellular] → ADP [cytosol] + Phosphate [cytosol] + H+ [cytosol] + L-alanylglycine [cytosol]
   Genes: peg.1554 and peg.1555 and peg.1556 and peg.1557 and peg.1558

250. Biotin synthase (rxn08180), EC 2.8.1.6
   S-Adenosyl-L-methionine + S + Dethiobiotin → L-Methionine + H+ + BIOT + 5'-Deoxyadenosine  (cytosol)
   Genes: peg.808

251. NCAIR synthetase and NCAIR mutase (rxn05229)
   ATP + H2CO3 + AIR → ADP + Phosphate + H+ + 5'-Phosphoribosyl-4-carboxy-5-aminoimidazole  (cytosol)
   Genes: peg.422 and peg.423

252. L-rhamnose transport via proton symport (rxn05646)
   H+ [extracellular] + L-Rhamnose [extracellular] ⇌ H+ [cytosol] + L-Rhamnose [cytosol]
   Genes: peg.1732

253. ATP synthase (four protons for one ATP) (rxn10042), EC 3.6.3.14, 7.1.2.2
   ADP [cytosol] + Phosphate [cytosol] + 4 H+ [extracellular] ⇌ H2O [cytosol] + ATP [cytosol] + 3 H+ [cytosol]
   Genes: peg.1615 and peg.1616 and peg.1617 and peg.1618 and peg.1619 and peg.1620 and peg.1621 and peg.1622

254. NG,NG-Dimethyl-L-arginine dimethylamidohydrolase (rxn01819), EC 3.5.3.18
   H2O + NG,NG-Dimethyl-L-arginine → Citrulline + (CH3)2NH  (cytosol)
   Genes: peg.845

255. (S)-Hydroxydecanoyl-CoA hydro-lyase (rxn03245), EC 4.2.1.17
   (S)-Hydroxydecanoyl-CoA ⇌ H2O + (2E)-Decenoyl-CoA  (cytosol)
   Genes: peg.1411

256. acyl-CoA dehydrogenase (decanoyl-CoA) (rxn10012), EC 1.3.99.3
   NADH + H+ + (2E)-Decenoyl-CoA → NAD + Decanoyl-CoA  (cytosol)
   Genes: peg.1410

257. N-Ribosylnicotinamide:orthophosphate ribosyltransferase (rxn01646), EC 2.4.2.1
   Phosphate + N-Ribosylnicotinamide ⇌ Nicotinamide + Ribose 1-phosphate  (cytosol)
   Genes: peg.660

258. Nicotinate D-ribonucleoside:orthophosphate ribosyltransferase (rxn01647), EC 2.4.2.1
   Phosphate + Nicotinate D-ribonucleoside ⇌ Niacin + Ribose 1-phosphate  (cytosol)
   Genes: peg.660

259. deoxyuridine transport in via proton symport (rxn09685)
   H+ [extracellular] + Deoxyuridine [extracellular] ⇌ H+ [cytosol] + Deoxyuridine [cytosol]
   Genes: peg.1564

260. O-Phospho-4-hydroxy-L-threonine phospho-lyase (adding water) (rxn03446), EC 4.2.3.1
   H2O + 4-(Phosphonooxy)-threonine → Phosphate + H+ + 4-Hydroxy-L-threonine  (cytosol)
   Genes: peg.519

261. D-galactose transport in via proton symport (rxn05566)
   H+ [extracellular] + Galactose [extracellular] ⇌ H+ [cytosol] + Galactose [cytosol]
   Genes: (peg.1414) or (peg.679 and peg.680)

262. SERt2 (rxn05307), EC 2.A.42.-.-
   L-Serine [extracellular] + H+ [extracellular] ⇌ L-Serine [cytosol] + H+ [cytosol]
   Genes: (peg.17) or (peg.174) or (peg.615)

263. Phosphatidylserine syntase (n-C14:0) (rxn09206), EC 2.7.8.8
   L-Serine + CDP-1,2-ditetradecanoylglycerol → CMP + H+ + phosphatidylserine ditetradecanoyl  (cytosol)
   Genes: peg.350

264. Phosphatidylserine decarboxylase (n-C14:0) (rxn09198), EC 4.1.1.65
   2 H+ + phosphatidylserine ditetradecanoyl ⇌ CO2 + phosphatidylethanolamine ditetradecanoyl  (cytosol)
   Genes: peg.475

265. anteisopentadecanoyl-CDPdiacylglycerol-serine O-phosphatidyltransferase (rxn10230), EC 2.7.8.8
   L-Serine + CDP-1,2-dianteisopentadecanoylglycerol → CMP + H+ + Dianteisopentadecanoylphosphatidylserine  (cytosol)
   Genes: peg.350

266. anteisopentadecanoyl-phosphatidylserine decarboxylase (rxn10236), EC 4.1.1.65
   2 H+ + Dianteisopentadecanoylphosphatidylserine ⇌ CO2 + Dianteisopentadecanoylphosphatidylethanolamine  (cytosol)
   Genes: peg.475

267. isotetradecanoyl-CDPdiacylglycerol-serine O-phosphatidyltransferase (rxn10228), EC 2.7.8.8
   L-Serine + CDP-1,2-diisotetradecanoylglycerol → CMP + H+ + Diisotetradecanoylphosphatidylserine  (cytosol)
   Genes: peg.350

268. isotetradecanoyl-phosphatidylserine decarboxylase (rxn10234), EC 4.1.1.65
   2 H+ + Diisotetradecanoylphosphatidylserine ⇌ CO2 + Diisotetradecanoylphosphatidylethanolamine  (cytosol)
   Genes: peg.475

269. Phosphatidylserine syntase (n-C16:0) (rxn09208), EC 2.7.8.8
   L-Serine + CDP-1,2-dihexadecanoylglycerol → CMP + H+ + phosphatidylserine dihexadecanoyl  (cytosol)
   Genes: peg.350

270. Phosphatidylserine decarboxylase (n-C16:0) (rxn09200), EC 4.1.1.65
   2 H+ + phosphatidylserine dihexadecanoyl ⇌ CO2 + phosphatidylethanolamine dihexadecanoyl  (cytosol)
   Genes: peg.475

271. Phosphatidylserine syntase (n-C18:1) (rxn09211), EC 2.7.8.8
   L-Serine + CDP-1,2-dioctadec-11-enoylglycerol → CMP + H+ + phosphatidylserine dioctadec-11-enoyl  (cytosol)
   Genes: peg.350

272. Phosphatidylserine decarboxylase (n-C18:1) (rxn09203), EC 4.1.1.65
   2 H+ + phosphatidylserine dioctadec-11-enoyl ⇌ CO2 + phosphatidylethanolamine dioctadec-11-enoyl  (cytosol)
   Genes: peg.475

273. Phosphatidylserine syntase (n-C16:1) (rxn09209), EC 2.7.8.8
   L-Serine + CDP-1,2-dihexadec-9-enoylglycerol → CMP + H+ + phosphatidylserine dihexadec-9-enoyl  (cytosol)
   Genes: peg.350

274. Phosphatidylserine decarboxylase (n-C16:1) (rxn09201), EC 4.1.1.65
   2 H+ + phosphatidylserine dihexadec-9-enoyl ⇌ CO2 + phosphatidylethanolamine dihexadec-9enoyl  (cytosol)
   Genes: peg.475

275. isohexadecanoyl-CDPdiacylglycerol-serine O-phosphatidyltransferase (rxn10231), EC 2.7.8.8
   L-Serine + CDP-1,2-diisohexadecanoylglycerol → CMP + H+ + Diisohexadecanoylphosphatidylserine  (cytosol)
   Genes: peg.350

276. isohexadecanoyl-phosphatidylserine decarboxylase (rxn10237), EC 4.1.1.65
   2 H+ + Diisohexadecanoylphosphatidylserine ⇌ CO2 + Diisohexadecanoylphosphatidylethanolamine  (cytosol)
   Genes: peg.475

277. isopentadecanoyl-CDPdiacylglycerol-serine O-phosphatidyltransferase (rxn10229), EC 2.7.8.8
   L-Serine + CDP-1,2-diisopentadecanoylglycerol → CMP + H+ + Diisopentadecanoylphosphatidylserine  (cytosol)
   Genes: peg.350

278. isopentadecanoyl-phosphatidylserine decarboxylase (rxn10235), EC 4.1.1.65
   2 H+ + Diisopentadecanoylphosphatidylserine ⇌ CO2 + Diisopentadecanoylphosphatidylethanolamine  (cytosol)
   Genes: peg.475

279. Phosphatidylserine syntase (n-C12:0) (rxn09205), EC 2.7.8.8
   L-Serine + CDP-1,2-didodecanoylglycerol → CMP + H+ + phosphatidylserine didodecanoyl  (cytosol)
   Genes: peg.350

280. Phosphatidylserine decarboxylase (n-C12:0) (rxn09197), EC 4.1.1.65
   2 H+ + phosphatidylserine didodecanoyl ⇌ CO2 + phosphatidylethanolamine didodecanoyl  (cytosol)
   Genes: peg.475

281. Guanosine-3',5'-bis(diphosphate) 3'-pyrophosphohydrolase (rxn00242), EC 3.1.7.2
   H2O + Guanosine 3',5'-bis(diphosphate) → PPi + GDP  (cytosol)
   Genes: peg.1185

282. deoxyinosine transport in via proton symport (rxn09687)
   H+ [extracellular] + Deoxyinosine [extracellular] ⇌ H+ [cytosol] + Deoxyinosine [cytosol]
   Genes: peg.1564

283. isohexadecanoyl-phosphatidate cytidylyltransferase (rxn10225), EC 2.7.7.41
   CTP + 1,2-diisohexadecanoyl-sn-glycerol 3-phosphate ⇌ PPi + CDP-1,2-diisohexadecanoylglycerol  (cytosol)
   Genes: peg.235

284. fatty-acid--CoA ligase (octadecanoate) (rxn09449), EC 6.2.1.3
   ATP + CoA + H+ + ocdca → PPi + AMP + strcoa  (cytosol)
   Genes: (peg.1255) or (peg.1409)

285. INSt2r (rxn05316)
   H+ [extracellular] + Inosine [extracellular] ⇌ H+ [cytosol] + Inosine [cytosol]
   Genes: peg.1564

286. Potassium ABC transporter (rxn10168), EC 3.6.3.10, 3.6.3.12, 7.2.2.d
   H2O [cytosol] + ATP [cytosol] + K+ [extracellular] → ADP [cytosol] + Phosphate [cytosol] + H+ [cytosol] + K+ [cytosol]
   Genes: peg.1685 and peg.1686 and peg.1687

287. cytochrome oxidase bo3 (ubiquinol-8: 2.5 protons) (rxn10113)
   0.5 O2 [cytosol] + 2.5 H+ [cytosol] + Ubiquinol-8 [cytosol] → H2O [cytosol] + 2.5 H+ [extracellular] + Ubiquinone-8 [cytosol]
   Genes: (peg.1608) or (peg.191 and peg.192) or (peg.196 and peg.197 and peg.198 and peg.199) or (peg.633 and peg.634)

288. CDP-diacylglycerol synthetase (n-C14:0) (rxn08307), EC 2.7.7.41
   CTP + 1,2-ditetradecanoyl-sn-glycerol 3-phosphate ⇌ PPi + CDP-1,2-ditetradecanoylglycerol  (cytosol)
   Genes: peg.235

289. Poly(glycerol-phosphate) alpha-glucosyltransferase (rxn10193), EC 2.4.1.52
   45 UDP-glucose + Prenol-45n teichoic acid ⇌ 45 UDP + Prenol-45n teichoic acid-glucose substituted  (cytosol)
   Genes: peg.1395

290. Malate transport via proton symport (2 H) (rxn10153)
   2 H+ [extracellular] + L-Malate [extracellular] ⇌ 2 H+ [cytosol] + L-Malate [cytosol]
   Genes: peg.632

291. 3-Oxooctodecanoyl-ACP:malonyl-[acyl-carrier-protein] C-acyltransferase (decarboxylating) (rxn05460), EC 2.3.1.0
   H+ + hexadecanoyl-acp + Malonyl-acyl-carrierprotein- → CO2 + ACP + 3-Oxooctodecanoyl-ACP  (cytosol)
   Genes: peg.1313 and peg.1317

292. 3-Hydroxyoctodecanoyl-ACP:NADP+ oxidoreductase (rxn05461), EC 1.1.1.0
   NADPH + H+ + 3-Oxooctodecanoyl-ACP ⇌ NADP + 3-Hydroxyoctodecanoyl-ACP  (cytosol)
   Genes: peg.1315

293. trans-Octodec-2-enoyl-ACP hydro-lyase (rxn05462), EC 4.2.1.0
   3-Hydroxyoctodecanoyl-ACP ⇌ H2O + trans-Octodec-2-enoyl-ACP  (cytosol)
   Genes: peg.1450

294. trans-Octodec-2-enoyl-ACP:NAD+ oxidoreductase (A-specific) (rxn05464), EC 1.3.1.0
   NADH + H+ + trans-Octodec-2-enoyl-ACP → NAD + Octodecanoyl-ACP  (cytosol)
   Genes: peg.1210

295. iron (II) transport via ABC system (rxn05555)
   H2O [cytosol] + ATP [cytosol] + Fe2+ [extracellular] → ADP [cytosol] + Phosphate [cytosol] + H+ [cytosol] + Fe2+ [cytosol]
   Genes: peg.65

296. (S)-3-Hydroxytetradecanoyl-CoA hydro-lyase (rxn03241), EC 4.2.1.17
   (S)-3-Hydroxytetradecanoyl-CoA ⇌ H2O + (2E)-Tetradecenoyl-CoA  (cytosol)
   Genes: peg.1411